One subsystem of AGORA2 Blautia torques ERR2221100, a genome-scale metabolic model of Blautia torques ERR2221100, version 2.01: 17 reactions and 22 genes.

1. acetaldehyde dehydrogenase (acetylating), EC 1.2.1.10
   Acetaldehyde + CoA + NAD+ ⇌ Acetyl-CoA + H+ + NADH  (cytosol)
   Genes: ERR2221100.contigs.RAST.CDS.1060
   MetaNetX MNXR353

2. Acetyl-CoA:carbon-dioxide ligase (ADP-forming), EC 6.4.1.2
   Acetyl-CoA + Carboxybiotin-carboxyl-carrier protein → Holocarboxylase (biotin covalent bound to Lys residue of apoC) + Malonyl-CoA  (cytosol)
   Genes: (ERR2221100.contigs.RAST.CDS.2837 or ERR2221100.contigs.RAST.CDS.1315) and ERR2221100.contigs.RAST.CDS.2837
   MetaNetX MNXR48676

3. Pyruvate-flavodoxin oxidoreductase (EC 1.2.7.-), EC 1.2.7.1
   Acetyl-CoA + CO2 + Reduced ferredoxin ⇌ CoA + Oxidized ferredoxin + H+ + Pyruvate  (cytosol)
   Genes: ERR2221100.contigs.RAST.CDS.1340
   MetaNetX MNXR84837

4. D-Lactate Dehydrogenase, EC 1.1.1.28
   D-lactate + NAD+ ⇌ H+ + NADH + Pyruvate  (cytosol)
   Rhea 16372; KEGG R00704; MetaNetX MNXR101037

5. pyruvate formate lyase, EC 2.3.1.54
   CoA + Pyruvate → Acetyl-CoA + Formate  (cytosol)
   Genes: (ERR2221100.contigs.RAST.CDS.1027 or ERR2221100.contigs.RAST.CDS.1891) or (ERR2221100.contigs.RAST.CDS.1893 or ERR2221100.contigs.RAST.CDS.1026)
   MetaNetX MNXR4175

6. phosphotransacetylase, EC 2.3.1.8
   Acetyl-CoA + phosphate ⇌ Acetyl phosphate + CoA  (cytosol)
   Genes: ERR2221100.contigs.RAST.CDS.2260
   MetaNetX MNXR4502

7. acetate kinase, EC 2.7.2.1
   Acetate + ATP ⇌ Acetyl phosphate + ADP  (cytosol)
   Genes: ERR2221100.contigs.RAST.CDS.2259
   MetaNetX MNXR390

8. acylphosphatase (2), EC 3.6.1.7
   Acetyl phosphate + H2O → Acetate + H+ + phosphate  (cytosol)
   Genes: ERR2221100.contigs.RAST.CDS.739
   MetaNetX MNXR461

9. alcohol dehydrogenase (glycerol), EC 1.1.1.1
   D-Glyceraldehyde + H+ + NADH ⇌ Glycerol + NAD+  (cytosol)
   Genes: ERR2221100.contigs.RAST.CDS.1450 or ERR2221100.contigs.RAST.CDS.1780 or ERR2221100.contigs.RAST.CDS.1060 or ERR2221100.contigs.RAST.CDS.1921
   MetaNetX MNXR68334

10. alcohol dehydrogenase (butanol), EC 1.1.1.-
   butanol + NAD+ ⇌ Butanal + H+ + NADH  (cytosol)
   Genes: unknown gene and (ERR2221100.contigs.RAST.CDS.811 or ERR2221100.contigs.RAST.CDS.1749)
   MetaNetX MNXR15352

11. L-Lactate dehydrogenase, irreversible
   2 Ferricytochrome c + L-lactate → 2 Ferrocytochrome C + 2 H+ + Pyruvate  (cytosol)
   Genes: ERR2221100.contigs.RAST.CDS.370

12. L-Lactate dehydrogenase (ubiquinone), EC 1.1.2.3
   L-lactate + Ubiquinone-8 → Pyruvate + Ubiquinol-8  (cytosol)
   Genes: ERR2221100.contigs.RAST.CDS.370
   MetaNetX MNXR55668

13. L-Lactate dehydrogenase (menaquinone), EC 1.1.2.3
   L-lactate + Menaquinone 8 → Menaquinol 8 + Pyruvate  (cytosol)
   Genes: ERR2221100.contigs.RAST.CDS.370
   MetaNetX MNXR69304

14. Malic Enzyme (NADP), EC 1.1.1.40
   L-malate + NADP+ → CO2 + NADPH + Pyruvate  (cytosol)
   Genes: ERR2221100.contigs.RAST.CDS.2242
   Rhea 18256; KEGG R00216; MetaNetX MNXR101443

15. Methylglyoxal Synthase, EC 4.2.3.3
   Dihydroxyacetone phosphate → methylglyoxal + phosphate  (cytosol)
   Genes: ERR2221100.contigs.RAST.CDS.2733 or ERR2221100.contigs.RAST.CDS.1631
   Rhea 17940; KEGG R01016; MetaNetX MNXR101551

16. Lactoylglutathione Lyase, EC 4.4.1.5
   Reduced glutathione + methylglyoxal → (R)-S-lactoylglutathionate(1-)  (cytosol)
   Genes: ERR2221100.contigs.RAST.CDS.2439
   Rhea 19072; KEGG R02530; MetaNetX MNXR100355

17. Hydroxyacylglutathione Hydrolase, EC 3.1.2.6
   H2O + (R)-S-lactoylglutathionate(1-) → Reduced glutathione + H+ + D-lactate  (cytosol)
   Genes: ERR2221100.contigs.RAST.CDS.114
   Rhea 25248; KEGG R01736; MetaNetX MNXR100353

Subsystem: Pyruvate metabolism